One subsystem of AGORA2 Escherichia coli FDA517, a genome-scale metabolic model of Escherichia coli FDA517, version 2.01: 29 reactions and 32 genes.

1. 4-amino-4-deoxychorismate synthase, EC 2.6.1.85
   chorismate + L-glutamine -> 4-amino-4-deoxychorismate + L-glutamate  (cytosol)
   Genes: 1005473.3.2543_22.peg or 1005473.3.4335_21.peg

2. 4-aminobenzoate synthase, EC 4.1.3.38
   4-amino-4-deoxychorismate -> 4-Aminobenzoate + H+ + Pyruvate  (cytosol)
   Genes: 1005473.3.1648.peg

3. dihydropteroate synthase, EC 2.5.1.15
   2-Amino-4-hydroxy-6-hydroxymethyl-7,8-dihydropteridine + 4-Aminobenzoate -> Dihydropteroate + H2O  (cytosol)
   Genes: (WP_000764731.1 or ECFDA517_RS22795) or WP_000445231.1

4. dihydrofolate synthase, EC 6.3.2.12
   ATP + Dihydropteroate + L-glutamate -> ADP + 7,8-Dihydrofolate + H+ + phosphate  (cytosol)
   Genes: 1005473.3.3236_11_19.peg

5. dihydrofolate reductase, EC 1.5.1.3
   7,8-Dihydrofolate + NADP+ <-> Folate + NADPH  (cytosol)
   Genes: ECFDA517_RS13160 or (WP_000624372.1 or ECFDA517_RS01150)

6. Dihydrofolate Reductase, EC 1.5.1.3
   7,8-Dihydrofolate + H+ + NADPH <-> NADP+ + 5,6,7,8-Tetrahydrofolate  (cytosol)
   Genes: 1005473.3.217_12.peg

7. 5-Formyltetrahydrofolate:L-glutamate N-formiminotransferase
   5-formyltetrahydrofolate(2-) + L-glutamate <-> H+ + N-Formyl-L-glutamate + 5,6,7,8-Tetrahydrofolate  (cytosol)
   Genes: WP_000004459.1 or ECFDA517_RS23305

8. TetrahydrofolateL-glutamate gamma-ligase (ADP-forming), EC 6.3.2.17
   ATP + L-glutamate + 5,6,7,8-Tetrahydrofolate -> ADP + H+ + phosphate + Tetrahydrofolyl-[Glu](2)  (cytosol)
   Genes: 1005473.3.3236_11_19.peg

9. Glutamate formiminotransferase (EC 2.1.2.5) @ Glutamate formyltransferase
   5-Formiminotetrahydrofolate + L-glutamate <-> N-Formimidoyl-L-glutamate + H+ + 5,6,7,8-Tetrahydrofolate  (cytosol)
   Genes: ECFDA517_RS23305 or WP_000004459.1

10. Glycine Cleavage System, EC 2.1.2.10
   Glycine + NAD+ + 5,6,7,8-Tetrahydrofolate -> CO2 + 5,10-Methylenetetrahydrofolate + NADH + Ammonium  (cytosol)
   Genes: ECFDA517_RS18945 or WP_001028610.1

11. methylenetetrahydrofolate reductase NADPH2, EC 1.5.1.20
   5-Methyltetrahydrofolate + NADP+ <-> 2 H+ + 5,10-Methylenetetrahydrofolate + NADPH  (cytosol)
   Genes: WP_001008791.1 or ECFDA517_RS27170

12. Methylenetetrahydrofolate Dehydrogenase (NADP), EC 1.5.1.5
   5,10-Methylenetetrahydrofolate + NADP+ <-> 5,10-Methenyltetrahydrofolate + NADPH  (cytosol)
   Genes: ECFDA517_RS04295 and ECFDA517_RS04295

13. aminomethyltransferase
   5-formyltetrahydrofolate(2-) + H+ <-> H2O + 5,10-Methenyltetrahydrofolate  (cytosol)
   Genes: WP_001028610.1 or ECFDA517_RS18945

14. Methenyltetrahydrofolate Cyclohydrolase, EC 3.5.4.9
   H2O + 5,10-Methenyltetrahydrofolate <-> 10-Formyltetrahydrofolate + H+  (cytosol)
   Genes: ECFDA517_RS04295 and ECFDA517_RS04295

15. Folylpolyglutamate Synthetase (10Fthf), EC 6.3.2.17
   10-Formyltetrahydrofolate + ATP + 4 L-glutamate -> 10-formyltetrahydrofolate-[Glu](5) + ADP + 3 H2O + H+ + phosphate  (cytosol)
   Genes: ECFDA517_RS17970 and ECFDA517_RS17970

16. formyltetrahydrofolate deformylase, EC 3.5.1.10
   10-Formyltetrahydrofolate + H2O -> Formate + H+ + 5,6,7,8-Tetrahydrofolate  (cytosol)
   Genes: WP_000555853.1 or ECFDA517_RS10290

17. rxn03005
   N2-Formyl-N1-(5-phospho-D-ribosyl)glycinamide + 2 H+ + 5,6,7,8-Tetrahydrofolate <-> N1-(5-Phospho-D-ribosyl)glycinamide + H2O + 5,10-Methenyltetrahydrofolate  (cytosol)
   Genes: WP_001028610.1 or ECFDA517_RS18945

18. dihydropteroate synthase, EC 2.5.1.15
   2-Amino-4-hydroxy-6-hydroxymethyl-7,8-dihydropteridine diphosphate + 4-Aminobenzoate -> Dihydropteroate + Diphosphate  (cytosol)
   Genes: 1005473.3.4177.peg

19. alkaline phosphatase (Dihydroneopterin), EC 3.1.3.1
   7,8-dihydroneopterin 3-triphosphate(4-) + 3 H2O -> Dihydroneopterin + 2 H+ + 3 phosphate  (cytosol)
   Genes: WP_001301493.1 or ECFDA517_RS03495

20. dihydroneopterin aldolase, EC 4.1.2.25
   Dihydroneopterin -> 2-Amino-4-hydroxy-6-hydroxymethyl-7,8-dihydropteridine + glycolaldehyde  (cytosol)
   Genes: 1005473.3.4055_7.peg

21. 2-amino-4-hydroxy-6-hydroxymethyldihydropteridine diphosphokinase, EC 2.7.6.3
   2-Amino-4-hydroxy-6-hydroxymethyl-7,8-dihydropteridine + ATP -> 2-Amino-4-hydroxy-6-hydroxymethyl-7,8-dihydropteridine diphosphate + AMP + H+  (cytosol)
   Genes: 1005473.3.311.peg

22. Meso-diaminopimelate D-dehydrogenase, EC 1.4.1.16
   meso-2,6-Diaminoheptanedioate + H2O + NADP+ <-> H+ + L-2-Amino-6-oxopimelate + NADPH + Ammonium  (cytosol)
   Genes: 1005473.3.3807.peg

23. Dihydroneopterin triphosphate pyrophosphatase, EC 3.6.1.-
   7,8-dihydroneopterin 3-triphosphate(4-) + H2O -> Dihydroneopterin monophosphate + H+ + Diphosphate  (cytosol)

24. Dihydroneopterin monophosphate dephosphorylase, EC 3.6.1.-
   Dihydroneopterin monophosphate + H2O -> Dihydroneopterin + phosphate  (cytosol)

25. 5-Formethyltetrahydrofolate Cyclo-Ligase, EC 6.3.3.2
   5-formyltetrahydrofolate(2-) + ATP -> ADP + 5,10-Methenyltetrahydrofolate + phosphate  (cytosol)
   Genes: ECFDA517_RS21365 or WP_000192748.1

26. GTP 7, 8-8, 9-Dihydrolase, EC 3.5.4.16
   GTP + H2O -> Formamidopyrimidine nucleoside triphosphate  (cytosol)
   Genes: ECFDA517_RS17160 or (ECFDA517_RS25660 or WP_001065705.1)

27. Formamidopyrimidine Nucleoside Triphosphate 7, 8-8, 9-Dihydrolase, EC 3.5.4.16
   Formamidopyrimidine nucleoside triphosphate + H2O -> 2,5-Diaminopyrimidine nucleoside triphosphate + Formate + H+  (cytosol)
   Genes: ECFDA517_RS17160 or (WP_001065705.1 or ECFDA517_RS25660)

28. GTP 7, 8-8, 9-Dihydrolase, EC 3.5.4.16
   2,5-Diaminopyrimidine nucleoside triphosphate -> 2,5-Diamino-6-(5-triphosphoryl-3,4-trihydroxy-2-oxopentyl)- amino-4-oxopyrimidine  (cytosol)
   Genes: ECFDA517_RS17160 or (ECFDA517_RS25660 or WP_001065705.1)

29. 2-Amino-4-Hydroxy-6- (Erythro-1, 2, 3-Trihydroxypropyl) Dihydropteridine Triphosphate 7, 8-8, 9-Dihydrolase, EC 3.5.4.16
   7,8-dihydroneopterin 3-triphosphate(4-) + H2O -> 2,5-Diamino-6-(5-triphosphoryl-3,4-trihydroxy-2-oxopentyl)- amino-4-oxopyrimidine  (cytosol)
   Genes: ECFDA517_RS17160 or (WP_001065705.1 or ECFDA517_RS25660)

Genes: WP_000004459.1, ECFDA517_RS23305, 1005473.3.1648.peg, 1005473.3.2543_22.peg, 1005473.3.4335_21.peg, WP_001301493.1, ECFDA517_RS03495, 1005473.3.3807.peg, ECFDA517_RS13160, WP_000624372.1, ECFDA517_RS01150, 1005473.3.217_12.peg, 1005473.3.3236_11_19.peg, 1005473.3.4055_7.peg, WP_000764731.1, ECFDA517_RS22795, WP_000445231.1, 1005473.3.4177.peg, WP_001028610.1, ECFDA517_RS18945, ECFDA517_RS17970, ECFDA517_RS21365, WP_000192748.1, WP_000555853.1, ECFDA517_RS10290, 1005473.3.311.peg, WP_001008791.1, ECFDA517_RS27170, ECFDA517_RS04295, ECFDA517_RS17160, ECFDA517_RS25660, WP_001065705.1

Subsystem: Folate metabolism